Fatty acid degradation - Rickettsia prowazekii Katsinyian
KEGG pathway rps00071
Organism: Rickettsia prowazekii Katsinyian (Prokaryotes > Bacteria > Alphaproteobacteria > Rickettsia)
Derived from the reference map by orthology, which does not show that the pathway is active here.
Class: Metabolism > Lipid metabolism

Reactions
* trans-Hexadec-2-enoyl-CoA <=> (S)-3-Hydroxyhexadecanoyl-CoA. (S)-3-Hydroxyhexadecanoyl-CoA <=> trans-Hexadec-2-enoyl-CoA + H2O (R04738, EC 4.2.1.17). Catalysed by 3-hydroxyacyl-CoA dehydrogenase / enoyl-CoA hydratase / 3-hydroxybutyryl-CoA epimerase: M9Y_02685.
* (S)-3-Hydroxyhexadecanoyl-CoA <=> 3-Oxopalmitoyl-CoA. (S)-3-Hydroxyhexadecanoyl-CoA + NAD+ <=> 3-Oxopalmitoyl-CoA + NADH + H+ (R04737, EC 1.1.1.35). Catalysed by 3-hydroxyacyl-CoA dehydrogenase / enoyl-CoA hydratase / 3-hydroxybutyryl-CoA epimerase: M9Y_02685.
* trans-Tetradec-2-enoyl-CoA <=> (S)-3-Hydroxytetradecanoyl-CoA. (S)-3-Hydroxytetradecanoyl-CoA <=> trans-Tetradec-2-enoyl-CoA + H2O (R04740, EC 4.2.1.17). Catalysed by 3-hydroxyacyl-CoA dehydrogenase / enoyl-CoA hydratase / 3-hydroxybutyryl-CoA epimerase: M9Y_02685.
* (S)-3-Hydroxytetradecanoyl-CoA <=> 3-Oxotetradecanoyl-CoA. (S)-3-Hydroxytetradecanoyl-CoA + NAD+ <=> 3-Oxotetradecanoyl-CoA + NADH (R04739, EC 1.1.1.35). Catalysed by 3-hydroxyacyl-CoA dehydrogenase / enoyl-CoA hydratase / 3-hydroxybutyryl-CoA epimerase: M9Y_02685.
* 2-trans-Dodecenoyl-CoA <=> (S)-3-Hydroxydodecanoyl-CoA. (S)-3-Hydroxydodecanoyl-CoA <=> 2-trans-Dodecenoyl-CoA + H2O (R04170, EC 4.2.1.17). Catalysed by 3-hydroxyacyl-CoA dehydrogenase / enoyl-CoA hydratase / 3-hydroxybutyryl-CoA epimerase: M9Y_02685.
* (S)-3-Hydroxydodecanoyl-CoA <=> 3-Oxododecanoyl-CoA. (S)-3-Hydroxydodecanoyl-CoA + NAD+ <=> 3-Oxododecanoyl-CoA + NADH + H+ (R04741, EC 1.1.1.35). Catalysed by 3-hydroxyacyl-CoA dehydrogenase / enoyl-CoA hydratase / 3-hydroxybutyryl-CoA epimerase: M9Y_02685.
* trans-Dec-2-enoyl-CoA <=> (S)-Hydroxydecanoyl-CoA. (S)-Hydroxydecanoyl-CoA <=> trans-Dec-2-enoyl-CoA + H2O (R04744, EC 4.2.1.17). Catalysed by 3-hydroxyacyl-CoA dehydrogenase / enoyl-CoA hydratase / 3-hydroxybutyryl-CoA epimerase: M9Y_02685.
* trans-Oct-2-enoyl-CoA <=> (S)-3-Hydroxyoctanoyl-CoA. (S)-3-Hydroxyoctanoyl-CoA <=> trans-Oct-2-enoyl-CoA + H2O (R04746, EC 4.2.1.17). Catalysed by 3-hydroxyacyl-CoA dehydrogenase / enoyl-CoA hydratase / 3-hydroxybutyryl-CoA epimerase: M9Y_02685.
* (S)-3-Hydroxyoctanoyl-CoA <=> 3-Oxooctanoyl-CoA. (S)-3-Hydroxyoctanoyl-CoA + NAD+ <=> 3-Oxooctanoyl-CoA + NADH + H+ (R04745, EC 1.1.1.35). Catalysed by 3-hydroxyacyl-CoA dehydrogenase / enoyl-CoA hydratase / 3-hydroxybutyryl-CoA epimerase: M9Y_02685.
* trans-Hex-2-enoyl-CoA <=> (S)-Hydroxyhexanoyl-CoA. (S)-Hydroxyhexanoyl-CoA <=> trans-Hex-2-enoyl-CoA + H2O (R04749, EC 4.2.1.17). Catalysed by 3-hydroxyacyl-CoA dehydrogenase / enoyl-CoA hydratase / 3-hydroxybutyryl-CoA epimerase: M9Y_02685.
* (S)-Hydroxyhexanoyl-CoA <=> 3-Oxohexanoyl-CoA. (S)-Hydroxyhexanoyl-CoA + NAD+ <=> 3-Oxohexanoyl-CoA + NADH + H+ (R04748, EC 1.1.1.35). Catalysed by 3-hydroxyacyl-CoA dehydrogenase / enoyl-CoA hydratase / 3-hydroxybutyryl-CoA epimerase: M9Y_02685.
* 3-Oxohexanoyl-CoA <=> Butanoyl-CoA + Acetyl-CoA. Acetyl-CoA + Butanoyl-CoA <=> CoA + 3-Oxohexanoyl-CoA (R01177, EC 2.3.1.9). Catalysed by acetyl-CoA C-acetyltransferase: M9Y_03570.
* Crotonoyl-CoA <=> (S)-3-Hydroxybutanoyl-CoA. (S)-3-Hydroxybutanoyl-CoA <=> Crotonoyl-CoA + H2O (R03026, EC 4.2.1.17). Catalysed by 3-hydroxyacyl-CoA dehydrogenase / enoyl-CoA hydratase / 3-hydroxybutyryl-CoA epimerase: M9Y_02685.
* (S)-3-Hydroxybutanoyl-CoA <=> Acetoacetyl-CoA. (S)-3-Hydroxybutanoyl-CoA + NAD+ <=> Acetoacetyl-CoA + NADH + H+ (R01975, EC 1.1.1.35). Catalysed by 3-hydroxyacyl-CoA dehydrogenase / enoyl-CoA hydratase / 3-hydroxybutyryl-CoA epimerase: M9Y_02685.
* Acetoacetyl-CoA <=> Acetyl-CoA. 2 Acetyl-CoA <=> CoA + Acetoacetyl-CoA (R00238, EC 2.3.1.9). Catalysed by acetyl-CoA C-acetyltransferase: M9Y_03570.
* (S)-3-Hydroxybutanoyl-CoA <=> (R)-3-Hydroxybutanoyl-CoA (R03276, EC 5.1.2.3). Catalysed by 3-hydroxyacyl-CoA dehydrogenase / enoyl-CoA hydratase / 3-hydroxybutyryl-CoA epimerase: M9Y_02685.
* Acyl-carrier protein + Long-chain fatty acid <=> Long-chain acyl-[acyl-carrier protein]. ATP + Long-chain fatty acid + Acyl-carrier protein <=> AMP + Diphosphate + Long-chain acyl-[acyl-carrier protein] (R01406, EC 6.2.1.20). Catalysed by acyl-[acyl-carrier-protein]-phospholipid O-acyltransferase / long-chain-fatty-acid--[acyl-carrier-protein] ligase: M9Y_02985.
